2-Oxocarboxylic acid metabolism - Escherichia coli B C3029
KEGG pathway ecob01210
Organism: Escherichia coli B C3029 (Prokaryotes > Bacteria > Enterobacteria > Escherichia)
Derived from the reference map by orthology, which does not show that the pathway is active here.
Class: Pathway map

## Valine/isoleucine biosynthesis, pyruvate => valine / 2-oxobutanoate => isoleucine (module M00019, complete in this genome)
(1) Pyruvate => (S)-2-Acetolactate. (S)-2-Acetolactate + CO2 <=> 2 Pyruvate (R00226, EC 2.2.1.6). Catalysed by acetolactate synthase I/II/III large subunit: C3029_00340, C3029_04135, C3029_22595; acetolactate synthase I/III small subunit: ilvH (C3029_04140), C3029_22590; acetolactate synthase II small subunit: ilvM (C3029_00345).
(2) (S)-2-Acetolactate <=> 3-Hydroxy-3-methyl-2-oxobutanoic acid (R05071, EC 1.1.1.86). Catalysed by ketol-acid reductoisomerase: C3029_00370.
(3) 3-Hydroxy-3-methyl-2-oxobutanoic acid => (R)-2,3-Dihydroxy-3-methylbutanoate. (R)-2,3-Dihydroxy-3-methylbutanoate + NADP+ <=> 3-Hydroxy-3-methyl-2-oxobutanoic acid + NADPH + H+ (R04440, EC 1.1.1.86). Catalysed by ketol-acid reductoisomerase: C3029_00370.
- Alternative to steps 2-3: (S)-2-Acetolactate => (R)-2,3-Dihydroxy-3-methylbutanoate. (R)-2,3-Dihydroxy-3-methylbutanoate + NADP+ <=> (S)-2-Acetolactate + NADPH + H+ (R04439, EC 1.1.1.86). Catalysed by ketol-acid reductoisomerase: C3029_00370.
(4) (R)-2,3-Dihydroxy-3-methylbutanoate => 3-Methyl-2-oxobutanoic acid. (R)-2,3-Dihydroxy-3-methylbutanoate <=> 3-Methyl-2-oxobutanoic acid + H2O (R04441, EC 4.2.1.9). Catalysed by dihydroxy-acid dehydratase: C3029_00355.
(5) 3-Methyl-2-oxobutanoic acid <=> L-Valine. L-Valine + 2-Oxoglutarate <=> 3-Methyl-2-oxobutanoic acid + L-Glutamate (R01214, EC 2.6.1.42). Catalysed by branched-chain amino acid aminotransferase: C3029_00350.
(6) New starting compound: 2-Oxobutanoate => (S)-2-Aceto-2-hydroxybutanoate. Pyruvate + 2-Oxobutanoate <=> (S)-2-Aceto-2-hydroxybutanoate + CO2 (R08648, EC 2.2.1.6). Catalysed by acetolactate synthase I/II/III large subunit: C3029_00340, C3029_04135, C3029_22595; acetolactate synthase I/III small subunit: ilvH, C3029_22590; acetolactate synthase II small subunit: ilvM.
(7) (S)-2-Aceto-2-hydroxybutanoate <=> (R)-3-Hydroxy-3-methyl-2-oxopentanoate (R05069, EC 1.1.1.86). Catalysed by ketol-acid reductoisomerase: C3029_00370.
(8) (R)-3-Hydroxy-3-methyl-2-oxopentanoate => (R)-2,3-Dihydroxy-3-methylpentanoate. (R)-2,3-Dihydroxy-3-methylpentanoate + NADP+ <=> (R)-3-Hydroxy-3-methyl-2-oxopentanoate + NADPH + H+ (R05068, EC 1.1.1.86). Catalysed by ketol-acid reductoisomerase: C3029_00370.
(9) (R)-2,3-Dihydroxy-3-methylpentanoate => (S)-3-Methyl-2-oxopentanoic acid. (R)-2,3-Dihydroxy-3-methylpentanoate <=> (S)-3-Methyl-2-oxopentanoic acid + H2O (R05070, EC 4.2.1.9). Catalysed by dihydroxy-acid dehydratase: C3029_00355.
(10) (S)-3-Methyl-2-oxopentanoic acid <=> L-Isoleucine. L-Isoleucine + 2-Oxoglutarate <=> (S)-3-Methyl-2-oxopentanoic acid + L-Glutamate (R02199, EC 2.6.1.42). Catalysed by branched-chain amino acid aminotransferase: C3029_00350.

## Citrate cycle, first carbon oxidation, oxaloacetate => 2-oxoglutarate (module M00010, complete in this genome)
(1) Oxaloacetate + Acetyl-CoA => Citrate. Citrate + CoA <=> Acetyl-CoA + H2O + Oxaloacetate (R00351, EC 2.3.3.1, 2.3.3.5). Catalysed by citrate synthase: gltA (C3029_07235); 2-methylcitrate synthase: C3029_05260.
(2) Citrate => Isocitrate. Citrate <=> cis-Aconitate + H2O (R01325, EC 4.2.1.3). Catalysed by aconitate hydratase: C3029_10815; aconitate hydratase 2 / 2-methylisocitrate dehydratase: C3029_04340. Then: Isocitrate <=> cis-Aconitate + H2O (R01900, EC 4.2.1.3). Catalysed by aconitate hydratase: C3029_10815; aconitate hydratase 2 / 2-methylisocitrate dehydratase: C3029_04340. Alternatively: Citrate <=> Isocitrate (R01324, EC 4.2.1.3). Catalysed by aconitate hydratase: C3029_10815; aconitate hydratase 2 / 2-methylisocitrate dehydratase: C3029_04340.
(3) Isocitrate => 2-Oxoglutarate. Isocitrate + NADP+ <=> Oxalosuccinate + NADPH + H+ (R01899, EC 1.1.1.42). Catalysed by isocitrate dehydrogenase: C3029_10150. Then: Oxalosuccinate <=> 2-Oxoglutarate + CO2 (R00268, EC 1.1.1.42). Catalysed by isocitrate dehydrogenase: C3029_10150. Alternatively: Isocitrate + NADP+ <=> 2-Oxoglutarate + CO2 + NADPH + H+ (R00267, EC 1.1.1.42). Catalysed by isocitrate dehydrogenase: C3029_10150.

## Ornithine biosynthesis, glutamate => ornithine (module M00028, complete in this genome)
(1) L-Glutamate => N-Acetyl-L-glutamate. Acetyl-CoA + L-Glutamate <=> CoA + N-Acetyl-L-glutamate (R00259, EC 2.3.1.1). Catalysed by amino-acid N-acetyltransferase: C3029_18060.
(2) N-Acetyl-L-glutamate => N-Acetyl-L-glutamate 5-phosphate. ATP + N-Acetyl-L-glutamate <=> ADP + N-Acetyl-L-glutamate 5-phosphate (R02649, EC 2.7.2.8). Catalysed by acetylglutamate kinase: C3029_01425.
(3) N-Acetyl-L-glutamate 5-phosphate => N-Acetyl-L-glutamate 5-semialdehyde. N-Acetyl-L-glutamate 5-semialdehyde + Orthophosphate + NADP+ <=> N-Acetyl-L-glutamate 5-phosphate + NADPH + H+ (R03443, EC 1.2.1.38). Catalysed by N-acetyl-gamma-glutamyl-phosphate reductase: C3029_01420.
(4) N-Acetyl-L-glutamate 5-semialdehyde => N-Acetylornithine. N-Acetylornithine + 2-Oxoglutarate <=> N-Acetyl-L-glutamate 5-semialdehyde + L-Glutamate (R02283, EC 2.6.1.11). Catalysed by acetylornithine/N-succinyldiaminopimelate aminotransferase: argD (C3029_20805).
(5) N-Acetylornithine => L-Ornithine. N-Acetylornithine + H2O <=> Acetate + L-Ornithine (R00669, EC 3.5.1.16). Catalysed by acetylornithine deacetylase: C3029_01415.

## Leucine biosynthesis, 2-oxoisovalerate => 2-oxoisocaproate (module M00432, complete in this genome)
(1) 3-Methyl-2-oxobutanoic acid + Acetyl-CoA => alpha-Isopropylmalate. alpha-Isopropylmalate + CoA <=> Acetyl-CoA + 3-Methyl-2-oxobutanoic acid + H2O (R01213, EC 2.3.3.13). Catalysed by 2-isopropylmalate synthase: C3029_04120.
(2) alpha-Isopropylmalate => (2R,3S)-3-Isopropylmalate. alpha-Isopropylmalate <=> 2-Isopropylmaleate + H2O (R03968, EC 4.2.1.33). Catalysed by 3-isopropylmalate/(R)-2-methylmalate dehydratase large subunit: C3029_04110; 3-isopropylmalate/(R)-2-methylmalate dehydratase small subunit: leuD (C3029_04105). Then: (2R,3S)-3-Isopropylmalate <=> 2-Isopropylmaleate + H2O (R04001, EC 4.2.1.33). Catalysed by 3-isopropylmalate/(R)-2-methylmalate dehydratase large subunit: C3029_04110; 3-isopropylmalate/(R)-2-methylmalate dehydratase small subunit: leuD.
(3) (2R,3S)-3-Isopropylmalate => 4-Methyl-2-oxopentanoate. (2R,3S)-3-Isopropylmalate + NAD+ <=> (2S)-2-Isopropyl-3-oxosuccinate + NADH + H+ (R04426, EC 1.1.1.85). Catalysed by 3-isopropylmalate dehydrogenase: C3029_04115. Then: 4-Methyl-2-oxopentanoate + CO2 <=> (2S)-2-Isopropyl-3-oxosuccinate (R01652). Non-enzymatic.

## Pyruvate oxidation, pyruvate => acetyl-CoA (module M00307, complete in this genome)
(1) Pyruvate + Thiamin diphosphate => 2-(alpha-Hydroxyethyl)thiamine diphosphate. Pyruvate + Thiamin diphosphate <=> 2-(alpha-Hydroxyethyl)thiamine diphosphate + CO2 (R00014, EC 1.2.4.1, 2.2.1.6). Catalysed by pyruvate dehydrogenase E1 component: aceE (C3029_04320); acetolactate synthase I/II/III large subunit: C3029_00340, C3029_04135, C3029_22595; acetolactate synthase I/III small subunit: ilvH, C3029_22590; acetolactate synthase II small subunit: ilvM.
(2) 2-(alpha-Hydroxyethyl)thiamine diphosphate + Enzyme N6-(lipoyl)lysine <=> [Dihydrolipoyllysine-residue acetyltransferase] S-acetyldihydrolipoyllysine + Thiamin diphosphate (R03270, EC 1.2.4.1). Catalysed by pyruvate dehydrogenase E1 component: aceE.
(3) [Dihydrolipoyllysine-residue acetyltransferase] S-acetyldihydrolipoyllysine => Acetyl-CoA + Enzyme N6-(dihydrolipoyl)lysine. Acetyl-CoA + Enzyme N6-(dihydrolipoyl)lysine <=> CoA + [Dihydrolipoyllysine-residue acetyltransferase] S-acetyldihydrolipoyllysine (R02569, EC 2.3.1.12). Catalysed by pyruvate dehydrogenase E2 component (dihydrolipoyllysine-residue acetyltransferase): aceF (C3029_04325).
- Alternative to steps 1-3: Pyruvate => Acetyl-CoA. Pyruvate + CoA + NAD+ <=> Acetyl-CoA + CO2 + NADH + H+ (R00209, EC 1.2.1.104). Catalysed by pyruvate dehydrogenase E1 component: aceE; dihydrolipoyl dehydrogenase: C3029_04330; pyruvate dehydrogenase E2 component (dihydrolipoyllysine-residue acetyltransferase): aceF. Alternatively: 2 Reduced ferredoxin + Acetyl-CoA + CO2 + 2 H+ <=> 2 Oxidized ferredoxin + Pyruvate + CoA (R01196, EC 1.2.7.1). Catalysed by pyruvate-ferredoxin/flavodoxin oxidoreductase: C3029_11325. Alternatively: Pyruvate + CoA + Oxidized flavodoxin <=> Acetyl-CoA + CO2 + Reduced flavodoxin (R10866, EC 1.2.8.1). Catalysed by pyruvate-ferredoxin/flavodoxin oxidoreductase: C3029_11325.
(4) Enzyme N6-(dihydrolipoyl)lysine => Enzyme N6-(lipoyl)lysine. Enzyme N6-(dihydrolipoyl)lysine + NAD+ <=> Enzyme N6-(lipoyl)lysine + NADH + H+ (R07618, EC 1.8.1.4). Catalysed by dihydrolipoyl dehydrogenase: C3029_04330.

## Isoleucine biosynthesis, pyruvate => 2-oxobutanoate (module M00535, partly present)
(1) Pyruvate => (R)-2-Methylmalate. Reaction R07399. No gene is listed for this step.
(2) (R)-2-Methylmalate => 2-Methylmaleate. (R)-2-Methylmalate <=> 2-Methylmaleate + H2O (R03896, EC 4.2.1.35). Catalysed by 3-isopropylmalate/(R)-2-methylmalate dehydratase large subunit: C3029_04110; 3-isopropylmalate/(R)-2-methylmalate dehydratase small subunit: leuD.
(3) 2-Methylmaleate => D-erythro-3-Methylmalate. 2-Methylmaleate + H2O <=> D-erythro-3-Methylmalate (R03898, EC 4.2.1.35). Catalysed by 3-isopropylmalate/(R)-2-methylmalate dehydratase large subunit: C3029_04110; 3-isopropylmalate/(R)-2-methylmalate dehydratase small subunit: leuD.
(4) D-erythro-3-Methylmalate => 2-Oxobutanoate. 2-Oxobutanoate + CO2 + NADH + H+ <=> D-erythro-3-Methylmalate + NAD+ (R00994, EC 1.1.1.85). Catalysed by 3-isopropylmalate dehydrogenase: C3029_04115.

## Further reactions
- L-Aspartate => 4-Phospho-L-aspartate. ATP + L-Aspartate <=> ADP + 4-Phospho-L-aspartate (R00480, EC 2.7.2.4). Catalysed by aspartate kinase: C3029_01755.
- 4-Phospho-L-aspartate => L-Aspartate 4-semialdehyde. L-Aspartate 4-semialdehyde + Orthophosphate + NADP+ <=> 4-Phospho-L-aspartate + NADPH + H+ (R02291, EC 1.2.1.11). Catalysed by aspartate-semialdehyde dehydrogenase: C3029_21190.
- 2-Oxoglutarate <=> L-Glutamate. L-Alanine + 2-Oxoglutarate <=> Pyruvate + L-Glutamate (R00258, EC 2.6.1.2). Catalysed by alanine-synthesizing transaminase: C3029_15630.
- Links 2-Oxoglutarate + L-Phenylalanine and L-Glutamate + Phenylpyruvate. L-Phenylalanine + 2-Oxoglutarate <=> Phenylpyruvate + L-Glutamate (R00694, EC 2.6.1.1). Catalysed by aspartate aminotransferase: C3029_09050.
- Links 2-Oxoglutarate + L-Tyrosine and L-Glutamate + 3-(4-Hydroxyphenyl)pyruvate. L-Tyrosine + 2-Oxoglutarate <=> 3-(4-Hydroxyphenyl)pyruvate + L-Glutamate (R00734, EC 2.6.1.1). Catalysed by aspartate aminotransferase: C3029_09050.
- 2-Oxoglutarate => Succinyl-CoA. 2-Oxoglutarate + CoA + NAD+ <=> Succinyl-CoA + CO2 + NADH + H+ (R08549, EC 1.2.1.105). Catalysed by 2-oxoglutarate dehydrogenase E1 component: C3029_07270; dihydrolipoyl dehydrogenase: C3029_04330; 2-oxoglutarate dehydrogenase E2 component (dihydrolipoamide succinyltransferase): C3029_07275.
- 2-Oxoadipate => Glutaryl-CoA. 2-Oxoadipate + CoA + NAD+ <=> Glutaryl-CoA + CO2 + NADH + H+ (R01933, EC 1.2.1.-). Catalysed by dihydrolipoyl dehydrogenase: C3029_04330; 2-oxoglutarate dehydrogenase E2 component (dihydrolipoamide succinyltransferase): C3029_07275.
- 3-Methyl-2-oxobutanoic acid => 2-Methylpropanoyl-CoA. 3-Methyl-2-oxobutanoic acid + CoA + NAD+ <=> 2-Methylpropanoyl-CoA + CO2 + NADH + H+ (R01210, EC 1.2.1.25). Catalysed by dihydrolipoyl dehydrogenase: C3029_04330.
- 2-Oxobutanoate <=> (S)-2-Aminobutanoate. (S)-2-Aminobutanoate + 2-Oxoglutarate <=> 2-Oxobutanoate + L-Glutamate (R10991, EC 2.6.1.42). Catalysed by branched-chain amino acid aminotransferase: C3029_00350.
- (S)-3-Methyl-2-oxopentanoic acid => (S)-2-Methylbutanoyl-CoA. (S)-3-Methyl-2-oxopentanoic acid + CoA + NAD+ <=> (S)-2-Methylbutanoyl-CoA + CO2 + NADH + H+ (R03171, EC 1.2.1.25). Catalysed by dihydrolipoyl dehydrogenase: C3029_04330.
- Oxaloacetate <=> L-Aspartate. L-Aspartate + 2-Oxoglutarate <=> Oxaloacetate + L-Glutamate (R00355, EC 2.6.1.1). Catalysed by aspartate aminotransferase: C3029_09050.
- alpha-Isopropylmalate => (2R,3S)-3-Isopropylmalate. (2R,3S)-3-Isopropylmalate <=> alpha-Isopropylmalate (R10170, EC 4.2.1.33). Catalysed by 3-isopropylmalate/(R)-2-methylmalate dehydratase large subunit: C3029_04110; 3-isopropylmalate/(R)-2-methylmalate dehydratase small subunit: leuD.
- (2R,3S)-3-Isopropylmalate => 4-Methyl-2-oxopentanoate. (2R,3S)-3-Isopropylmalate + NAD+ <=> 4-Methyl-2-oxopentanoate + CO2 + NADH + H+ (R10052, EC 1.1.1.85). Catalysed by 3-isopropylmalate dehydrogenase: C3029_04115.
- 4-Methyl-2-oxopentanoate <=> L-Leucine. L-Leucine + 2-Oxoglutarate <=> 4-Methyl-2-oxopentanoate + L-Glutamate (R01090, EC 2.6.1.42). Catalysed by branched-chain amino acid aminotransferase: C3029_00350.
- 4-Methyl-2-oxopentanoate => 3-Methylbutanoyl-CoA. 4-Methyl-2-oxopentanoate + CoA + NAD+ <=> 3-Methylbutanoyl-CoA + CO2 + NADH + H+ (R01651, EC 1.2.1.25). Catalysed by dihydrolipoyl dehydrogenase: C3029_04330.
- 2-(2'-Methylthio)ethylmalic acid <=> 3-(2'-Methylthio)ethylmalic acid (R08620, EC 4.2.1.170). Catalysed by 3-isopropylmalate/(R)-2-methylmalate dehydratase large subunit: C3029_04110.
- Links 2-Oxo-5-methylthiopentanoic acid and Homomethionine. 2-Oxo-5-methylthiopentanoic acid + L-Amino acid <=> Homomethionine + 2-Oxo acid (R08622, EC 2.6.1.-). Catalysed by branched-chain amino acid aminotransferase: C3029_00350.
- 2-(3'-Methylthio)propylmalic acid <=> 3-(3'-Methylthio)propylmalic acid (R08624, EC 4.2.1.170). Catalysed by 3-isopropylmalate/(R)-2-methylmalate dehydratase large subunit: C3029_04110.
- Links 2-Oxo-6-methylthiohexanoic acid and Dihomomethionine. 2-Oxo-6-methylthiohexanoic acid + L-Amino acid <=> Dihomomethionine + 2-Oxo acid (R08626, EC 2.6.1.-). Catalysed by branched-chain amino acid aminotransferase: C3029_00350.
- 2-(4'-Methylthio)butylmalic acid <=> 3-(4'-Methylthio)butylmalic acid (R08628, EC 4.2.1.170). Catalysed by 3-isopropylmalate/(R)-2-methylmalate dehydratase large subunit: C3029_04110.
- 2-(5'-Methylthio)pentylmalic acid <=> 3-(5'-Methylthio)pentylmalic acid (R08634, EC 4.2.1.170). Catalysed by 3-isopropylmalate/(R)-2-methylmalate dehydratase large subunit: C3029_04110.
- 2-(6'-Methylthio)hexylmalic acid <=> 3-(6'-Methylthio)hexylmalic acid (R08641, EC 4.2.1.170). Catalysed by 3-isopropylmalate/(R)-2-methylmalate dehydratase large subunit: C3029_04110.
- 2-(7'-Methylthio)heptylmalic acid <=> 3-(7'-Methylthio)heptylmalic acid (R08645, EC 4.2.1.170). Catalysed by 3-isopropylmalate/(R)-2-methylmalate dehydratase large subunit: C3029_04110.

## Modules complete in this genome
- Valine/isoleucine biosynthesis, pyruvate => valine / 2-oxobutanoate => isoleucine (M00019)
- Ornithine biosynthesis, glutamate => ornithine (M00028)
- Citrate cycle, first carbon oxidation, oxaloacetate => 2-oxoglutarate (M00010)
- Citrate cycle, second carbon oxidation, 2-oxoglutarate => oxaloacetate (M00011)
- Leucine biosynthesis, 2-oxoisovalerate => 2-oxoisocaproate (M00432)
- Pyruvate oxidation, pyruvate => acetyl-CoA (M00307)
